Xenobiotics metabolism in Helicobacter pylori HP250BFiii
Subsystem of AGORA2 Helicobacter pylori HP250BFiii, a genome-scale metabolic model of Helicobacter pylori HP250BFiii, version 2.01. It holds 19 reactions and 12 genes.
Reactions are grouped by the subsystem they have in other AGORA2 strains.

reaction | equation | compartment | EC | gene rule | PMID
APOR: alcophosphamide:NAD+ oxidoreductase | Aldophosphamide + H+ + NADH <-> Alcophosphamide + NAD+ | cytoplasm | - | WP_025448456.1 or HMPREF1445_RS08845 or HMPREF1445_RS02970 | -
CBZALDDH: 2-carboxybenzaldehyde dehydrogenase | H2O + NAD+ + o-Formylbenzoic acid <-> 2 H+ + NADH + Phthalate | cytoplasm | - | WP_001949375.1 or HMPREF1445_RS04685 | -
CLPOR: cis-3-Chloro-2-propene-1-ol:NAD+ oxidoreductase | cis-3-Chloro-2-propene-1-ol + NAD+ <-> cis-3-Chloroallyl aldehyde + H+ + NADH | cytoplasm | - | WP_025448456.1 or HMPREF1445_RS08845 or HMPREF1445_RS02970 | -
DOFCAH: 5-deoxy-5-fluorocytidine aminohydrolase | 5-Deoxy-5-fluorocytidine + H2O + H+ <-> 5-Deoxy-5-fluorouridine + Ammonium | cytoplasm | - | HMPREF1445_RS08445 | -
FALDOR: formaldehyde:NAD+ oxidoreductase (mycothiol-formylating) | formaldehyde + Mycothiol + NAD+ <-> H+ + NADH + S-Formylmycothiol | cytoplasm | - | WP_001949375.1 or HMPREF1445_RS04685 | -
FUMNPRT: 5-fluorouridine monophosphate:diphosphate phospho-alpha-D-ribosyl-transferase | 5-Fluorouracil + H+ + 5-Phospho-alpha-D-ribose 1-diphosphate <-> 5-Fluorouridine monophosphate + Diphosphate | cytoplasm | - | WP_025448335.1 | -
GEMPPT: ATP:guanidinoethyyl-methyl-phosphate phosphotransferase | ATP + Guanidinoethyl methyl phosphate <-> ADP + H+ + N-Phosphoguanidinoethyl methyl phosphate | cytoplasm | - | HMPREF1445_RS03215 | -
HMR_7038: Trichloroethanol:NAD+ Oxidoreductase | Chloral Hydrate + H+ + NADH -> Trichloroethanol + H2O + NAD+ | cytoplasm | 1.1.1.1 | HMPREF1445_RS02970 or HMPREF1445_RS08845 or WP_025448456.1 | -
HMSALDOR: 4-Hydroxymethylsalicylaldehyde: NAD+ Oxidoreductase | 2-Hydroxy-4-hydroxymethyl-benzaldehyde + H2O + NAD+ <-> 4-Hydroxymethylsalicylate + 2 H+ + NADH | cytoplasm | - | HMPREF1445_RS04685 or WP_001949375.1 | -
HNALDOR: 1-Hydroxy-2-naphthaldehyde: NAD+ Oxidoreductase | 1-Hydroxy-2-naphthaldehyde + H2O + NAD+ <-> 1-Hydroxy-2-naphthoate + 2 H+ + NADH | cytoplasm | - | HMPREF1445_RS04685 or WP_001949375.1 | -
HPTHOOR: 4-hydroxy-5-phenyltetrahydro-1,3-oxazin-2-one:NAD+ oxidoreductase | 4-Hydroxy-5-phenyltetrahydro-1,3-oxazin-2-one + NAD+ <-> 5-Phenyl-1,3-oxazinane-2,4-dione + H+ + NADH | cytoplasm | - | WP_025448456.1 or HMPREF1445_RS08845 or HMPREF1445_RS02970 | -
MDOCPPT: ATP:5-methyldeoxycytidine-5-phosphate phosphotransferase | ATP + Deoxy-5-methylcytidylate <-> 5-Methyldeoxycytidine diphosphate + ADP | cytoplasm | - | WP_001949268.1 | -
MSALDOR: 3-Methylsalicylaldehyde: NAD+ Oxidoreductase | H2O + 2-Hydroxy-3-methylbenzaldehyde + NAD+ <-> 3-Methylsalicylate + 2 H+ + NADH | cytoplasm | - | WP_001949375.1 or HMPREF1445_RS04685 | -
NPTHALDOR: 1-Naphthaldehyde: NAD+ Oxidoreductase | 1-Naphthaldehyde + H2O + NAD+ <-> alpha-Naphthoic acid + 2 H+ + NADH | cytoplasm | - | HMPREF1445_RS04685 or WP_001949375.1 | -
NPTHLTOR: 2-Naphthaldehyde: NAD+ Oxidoreductase | 2-Naphthaldehyde + H2O + NAD+ <-> beta-Naphthoic acid + 2 H+ + NADH | cytoplasm | - | HMPREF1445_RS04685 or WP_001949375.1 | -
PPDMCOR: 2-phenyl-1,3-propanediol monocarbamate:NAD+ oxidoreductase | 2-Phenyl-1,3-propanediol monocarbamate + NAD+ <-> 3-Carbamoyl-2-phenylpropionaldehyde + H+ + NADH | cytoplasm | - | HMPREF1445_RS02970 or HMPREF1445_RS08845 or WP_025448456.1 | -
TCLPOR: trans-3-Chloro-2-propene-1-ol:NAD+ oxidoreductase | NAD+ + trans-3-Chloro-2-propene-1-ol <-> H+ + NADH + trans-3-Chloroallyl aldehyde | cytoplasm | - | HMPREF1445_RS08845 or HMPREF1445_RS02970 or WP_025448456.1 | -
TIMNPOR: 6-thioinosine 5-monophosphate:NAD+ oxidoreductase | 6-Thioinosine 5-monophosphate + H2O + NAD+ <-> 6-Thioxanthine 5-monophosphate + H+ + NADH | cytoplasm | - | WP_001949838.1 | -
VMCNPT: ATP:viomycin O-phosphotransferase | ATP + Viomycin <-> ADP + H+ + O-Phosphoviomycin | cytoplasm | - | WP_001949169.1 or HMPREF1445_RS06435 | -

Genes: WP_025448456.1, HMPREF1445_RS08845, HMPREF1445_RS02970, WP_001949375.1, HMPREF1445_RS04685, HMPREF1445_RS08445, WP_025448335.1, HMPREF1445_RS03215, WP_001949268.1, WP_001949838.1, WP_001949169.1, HMPREF1445_RS06435